1056 (emmaatlls/git_repository_emma): Secondary transporters
Organism: an organism or community that the file does not name
6 reactions and 2 genes.
The model file names no subsystems; reactions are grouped by the subsystem or pathway that their identifiers have in BiGG, VMH, KEGG or MetaCyc, so a group may be only a fragment of its pathway.

- 4-aminobenzoate-glutamate [extracellular space] + H+ [extracellular space] => 4-aminobenzoate-glutamate [cytosol] + H+ [cytosol]. ABG4t2, no gene assigned.
- Cellobiose [extracellular space] + H+ [extracellular space] => Cellobiose [cytosol] + H+ [cytosol]. CELBt2, encoded by LGNGDG_00261.
- Beta D-Galactose [extracellular space] + H+ [extracellular space] => Beta D-Galactose [cytosol] + H+ [cytosol]. GALt2_3, encoded by LGNGDG_00261.
- Alpha D-glucose [extracellular space] + H+ [extracellular space] => Alpha D-glucose [cytosol] + H+ [cytosol]. GLCAt2, encoded by LGNGDG_00261.
- H+ [extracellular space] + Sodium [extracellular space] => H+ [cytosol] + Sodium [cytosol]. NAt6, encoded by LGNGDG_03333.
- H+ [extracellular space] + D-Sorbitol [extracellular space] => H+ [cytosol] + D-Sorbitol [cytosol]. D sorbitol transport in via proton symport, encoded by LGNGDG_00261. MetaNetX MNXR104291.